Alternate Carbon and Nitrogen source, Dipeptide Metabolism in an organism or community that the file does not name
Subsystem of GCF_902652195.1 (pascalaldo/bigg_models_data), a genome-scale metabolic model of an organism or community that the file does not name. It holds 5 reactions and 1 gene.
The model file names no subsystems; reactions are grouped by the subsystem or pathway that their identifiers have in BiGG, VMH, KEGG or MetaCyc, so a group may be only a fragment of its pathway.

reaction | equation | compartment | EC | gene rule | PMID
Beta Alaninamide amidohydrolase | Beta Alaninamide + H2O => Beta-Alanine + Ammonium | cytosol | - | CLOINNGCF_902652195_18905 | -
Beta alanine L alanine dipeptidase | Beta alanylL alanine + H2O => D-Alanine + L-Alanine | cytosol | - | CLOINNGCF_902652195_18905 | -
Beta alanine beta alanine dipeptidase | Beta alanyl beta alanine + H2O => 2 D-Alanine | cytosol | - | CLOINNGCF_902652195_18905 | -
Beta alanine L glycine dipeptidase | Beta alanylL glycine + H2O => D-Alanine + Glycine | cytosol | - | CLOINNGCF_902652195_18905 | -
Beta alanine L leucine dipeptidase | Beta alanylL leucine + H2O => D-Alanine + L-Leucine | cytosol | - | CLOINNGCF_902652195_18905 | -